Aminobenzoate degradation in Acetivibrio ethanolgignens
Subsystem of 290052.5 (emmamglass/ProbioticsAndWomensHealth), a genome-scale metabolic model of Acetivibrio ethanolgignens. It holds 4 reactions and 6 genes.
The model file names no subsystems; reactions are grouped by the subsystem or pathway that their identifiers have in BiGG, VMH, KEGG or MetaCyc, so a group may be only a fragment of its pathway.
Identifiers like csh:Closa_4256 are KEGG genes, often of other species, which seem to stand in for this genome's matching genes.

1. 4-Hydroxybenzoate Carboxy-Lyase (Phenol-Forming) (rxn00921_c), EC 4.1.1.61
   4-Hydroxybenzoate + H+ → Phenol + CO2  (cytosol)
   Genes: csh:Closa_4256

2. Acylamide aminohydrolase (rxn03869_c), EC 3.5.1.4
   Benzamide + H2O → Benzoate + NH3  (cytosol)
   Genes: lagg:B0E33_10030 or vei:Veis_0353

3. (S)-2-Hydroxy-2-Phenylacetate:Acceptor 2-Oxidoreductase (rxn07479_c), EC 1.1.99.31
   (S)-Mandelate + FMN ⇌ Benzoylformate + FMNH2  (cytosol)
   Genes: bhm:D558_0941

4. vanillin:NAD oxidoreductase (rxn03969_c), EC 1.2.1.67
   Vanillin + H2O + NAD ⇌ Vanillate + NADH + 2 H+  (cytosol)
   Genes: phr:C6569_00880 or pstg:E8M01_18255

Genes: csh:Closa_4256, lagg:B0E33_10030, vei:Veis_0353, bhm:D558_0941, phr:C6569_00880, pstg:E8M01_18255